Actinobacillus_5 (cgj-tang/MAMBO_MCMC_run): Phenylalanine, tyrosine and tryptophan biosynthesis
Organism: an organism or community that the file does not name
17 reactions and 15 genes.
The model file names no subsystems; reactions are grouped by the subsystem or pathway that their identifiers have in BiGG, VMH, KEGG or MetaCyc, so a group may be only a fragment of its pathway.

- H2O + Phosphoenolpyruvate + D-Erythrose4-phosphate => Phosphate + H+ + DAHP in the cytosol_0. Phosphoenolpyruvate:D-erythrose-4-phosphate (EC 2.5.1.54, 4.1.2.15), encoded by unknown gene and (kb|g.2152.peg.1577) and unknown gene.
- 5-Dehydroquinate => H2O + 3-Dehydroshikimate in the cytosol_0. 3-Dehydroquinate hydro-lyase (EC 4.2.1.10), encoded by kb|g.2152.peg.1895.
- NADP + Shikimate <=> NADPH + H+ + 3-Dehydroshikimate in the cytosol_0. Shikimate:NADP+ 5-oxidoreductase (EC 1.1.1.25, 1.1.1.282), encoded by kb|g.2152.peg.705.
- Oxaloacetate + Pretyrosine <=> L-Aspartate + Prephenate in the cytosol_0. L-Aspartate:2-oxoglutarate aminotransferase (EC 2.6.1.57, 2.6.1.78), encoded by kb|g.2152.peg.1996.
- H+ + Prephenate => H2O + CO2 + Phenylpyruvate in the cytosol_0. Prephenate hydro-lyase (decarboxylating) (EC 4.2.1.51, 4.2.1.91), encoded by kb|g.2152.peg.424.
- NADP + Prephenate => NADPH + CO2 + p-hydroxyphenylpyruvate in the cytosol_0. Prephenate:NADP+ oxidoreductase(decarboxylating) (EC 1.3.1.13), encoded by kb|g.2152.peg.157.
- NAD + Prephenate => NADH + CO2 + p-hydroxyphenylpyruvate in the cytosol_0. Prephenate:NAD+ oxidoreductase(decarboxylating) (EC 1.3.1.12), encoded by kb|g.2152.peg.157.
- ATP + Shikimate <=> ADP + 3-phosphoshikimate in the cytosol_0. ATP:shikimate 3-phosphotransferase (EC 2.7.1.71), encoded by kb|g.2152.peg.1529.
- Phosphoenolpyruvate + 3-phosphoshikimate <=> Phosphate + H+ + 5-O--1-Carboxyvinyl-3-phosphoshikimate in the cytosol_0. Phosphoenolpyruvate:3-phosphoshikimate (EC 2.5.1.19), encoded by kb|g.2152.peg.1545.
- 5-O--1-Carboxyvinyl-3-phosphoshikimate => Phosphate + H+ + Chorismate in the cytosol_0. 5-O-(1-Carboxyvinyl)-3-phosphoshikimate phosphate-lyase (EC 4.2.3.5), encoded by kb|g.2152.peg.1388.
- NH3 + Chorismate => H2O + Pyruvate + H+ + Anthranilate in the cytosol_0. Chorismate pyruvate-lyase (amino-accepting) (EC 4.1.3.27), encoded by (kb|g.2152.peg.320) and (kb|g.2152.peg.448).
- Anthranilate + PRPP => PPi + N-5-phosphoribosyl-anthranilate in the cytosol_0. N-(5-Phospho-D-ribosyl)anthranilate:pyrophosphate (EC 2.4.2.18), encoded by kb|g.2152.peg.574.
- N-5-phosphoribosyl-anthranilate <=> 1-(2-carboxyphenylamino)-1-deoxyribulose 5-phosphate in the cytosol_0. N-(5-Phospho-beta-D-ribosyl)anthranilate ketol-isomerase (EC 5.3.1.24), encoded by kb|g.2152.peg.2017.
- H+ + 1-(2-carboxyphenylamino)-1-deoxyribulose 5-phosphate => H2O + CO2 + Indoleglycerol phosphate in the cytosol_0. 1-(2-Carboxyphenylamino)-1-deoxy-D-ribulose-5-phosphate (EC 4.1.1.48), encoded by kb|g.2152.peg.2017.
- Indoleglycerol phosphate <=> Glyceraldehyde3-phosphate + indol in the cytosol_0. (1S,2R)-1-C-(indol-3-yl)glycerol 3-phosphate (EC 4.1.2.8, 4.2.1.20), encoded by (kb|g.2152.peg.1876) and (kb|g.2152.peg.1735).
- L-Serine + indol => H2O + L-Tryptophan in the cytosol_0. L-Serine hydro-lyase (adding indoleglycerol-phosphate) (EC 4.2.1.122, 4.2.1.20), encoded by (kb|g.2152.peg.1876) and (kb|g.2152.peg.1735).
- L-Glutamine + Chorismate => Pyruvate + L-Glutamate + H+ + Anthranilate in the cytosol_0. Chorismate pyruvate-lyase (amino-accepting) (EC 4.1.3.27), encoded by (kb|g.2152.peg.320) and (kb|g.2152.peg.448).

Genes: kb|g.2152.peg.1577, kb|g.2152.peg.1876, kb|g.2152.peg.1735, kb|g.2152.peg.2017, kb|g.2152.peg.1895, kb|g.2152.peg.1996, kb|g.2152.peg.424, kb|g.2152.peg.320, kb|g.2152.peg.448, kb|g.2152.peg.1388, kb|g.2152.peg.1545, kb|g.2152.peg.157, kb|g.2152.peg.1529, kb|g.2152.peg.705, kb|g.2152.peg.574